Listeria_monocytogenes_Finland_1988 (opencobra/cobratoolbox): Fatty acid synthesis (part 2 of 2)
Organism: Listeria monocytogenes
143 reactions and 9 genes.

- 15-methyl-trans-hexa-dec-2-enoyl-ACP + proton + Nicotinamide adenine dinucleotide - reduced -> 15-methyl-hexa-decanoyl-ACP + Nicotinamide adenine dinucleotide in the cytosol. 15-methyl-trans-hexa-dec-2-enoyl-ACPNAD+ oxidoreductase (A-specific), encoded by 393127.9.peg.980.
- 13-methyl-trans-tetra-dec-2-enoyl-ACP + proton + Nicotinamide adenine dinucleotide - reduced -> 13-methyl-tetra-decanoyl-ACP + Nicotinamide adenine dinucleotide in the cytosol. 13-methyl-trans-tetra-dec-2-enoyl-ACPNAD+ oxidoreductase (A-specific), encoded by 393127.9.peg.980.
- 11-methyl-trans-dodec-2-enoyl-ACP + proton + Nicotinamide adenine dinucleotide - reduced -> 11-methyl-dodecanoyl-ACP + Nicotinamide adenine dinucleotide in the cytosol. 11-methyl-trans-dodec-2-enoyl-ACPNAD+ oxidoreductase (A-specific), encoded by 393127.9.peg.980.
- 9-methyl-trans-dec-2-enoyl-ACP + proton + Nicotinamide adenine dinucleotide - reduced -> 9-methyl-decanoyl-ACP + Nicotinamide adenine dinucleotide in the cytosol. 9-methyl-trans-dec-2-enoyl-ACPNAD+ oxidoreductase (A-specific), encoded by 393127.9.peg.980.
- 7-methyl-trans-oct-2-enoyl-ACP + proton + Nicotinamide adenine dinucleotide - reduced -> 7-methyl-octanoyl-ACP + Nicotinamide adenine dinucleotide in the cytosol. 7-methyl-trans-oct-2-enoyl-ACPNAD+ oxidoreductase (A-specific), encoded by 393127.9.peg.980.
- 5-methyl-trans-hex-2-enoyl-ACP + proton + Nicotinamide adenine dinucleotide - reduced -> 5-methyl-hexanoyl-ACP + Nicotinamide adenine dinucleotide in the cytosol. 5-methyl-trans-hex-2-enoyl-ACPNAD+ oxidoreductase (A-specific), encoded by 393127.9.peg.980.
- 2-methylbutanoyl-ACP,2-methylbutyryl-ACP + proton + Malonyl-[acyl-carrier protein] -> 4-methyl-3-oxo-hexanoyl-ACP + acyl carrier protein + carbon dioxide in the cytosol. 4-methyl-3-oxo-hexanoyl-ACPmalonyl-[acyl-carrier-protein] C-acyltransferase (decarboxylating), encoded by 393127.9.peg.2227 and 393127.9.peg.2226.
- 4-methyl-3-oxo-hexanoyl-ACP + proton + Nicotinamide adenine dinucleotide phosphate - reduced <-> 4-methyl-3-hydroxy-hexanoyl-ACP + Nicotinamide adenine dinucleotide phosphate in the cytosol. 4-methyl-3-oxo-hexanoyl-ACPNADP+ oxidoreductase, encoded by 393127.9.peg.1400 or 393127.9.peg.1824 or 393127.9.peg.358.
- 4-methyl-3-hydroxy-hexanoyl-ACP -> 4-methyl-trans-hex-2-enoyl-ACP + Water in the cytosol. 4-methyl-3-hydroxy-hexanoyl-ACP hydro-lyase, encoded by 393127.9.peg.2491.
- 4-methyl-trans-hex-2-enoyl-ACP + proton + Nicotinamide adenine dinucleotide phosphate - reduced -> 4-methyl-hexanoyl-ACP + Nicotinamide adenine dinucleotide phosphate in the cytosol. 4mthex2eACP[c][e]:nad[c]P+ oxidoreductase (A-specific), encoded by 393127.9.peg.1701.
- 4-methyl-hexanoyl-ACP + proton + Malonyl-[acyl-carrier protein] -> 6-methyl-3-oxo-octanoyl-ACP + acyl carrier protein + carbon dioxide in the cytosol. 4-methyl-hexanoyl-ACPmalonyl-[acyl-carrier-protein] C-acyltransferase (decarboxylating), encoded by 393127.9.peg.2227 and 393127.9.peg.2226.
- 6-methyl-3-oxo-octanoyl-ACP + proton + Nicotinamide adenine dinucleotide phosphate - reduced <-> 6-methyl-3-hydroxy-octanoyl-ACP + Nicotinamide adenine dinucleotide phosphate in the cytosol. 6-methyl-3-oxo-octanoyl-ACPNADP+ oxidoreductase, encoded by 393127.9.peg.1400 or 393127.9.peg.1824 or 393127.9.peg.358.
- 6-methyl-3-hydroxy-octanoyl-ACP -> 6-methyl-trans-oct-2-enoyl-ACP + Water in the cytosol. 6-methyl-3-hydroxy-octanoyl-ACP hydro-lyase, encoded by 393127.9.peg.2491.
- 6-methyl-trans-oct-2-enoyl-ACP + proton + Nicotinamide adenine dinucleotide phosphate - reduced -> 6-methyl-octanoyl-ACP + Nicotinamide adenine dinucleotide phosphate in the cytosol. 6mtoct2eACP[c][e]:nad[c]P+ oxidoreductase (A-specific), encoded by 393127.9.peg.1701.
- 6-methyl-octanoyl-ACP + proton + Malonyl-[acyl-carrier protein] -> 8-methyl-3-oxo-decanoyl-ACP + acyl carrier protein + carbon dioxide in the cytosol. 6-methyl-octanoyl-ACPmalonyl-[acyl-carrier-protein] C-acyltransferase (decarboxylating), encoded by 393127.9.peg.2227 and 393127.9.peg.2226.
- 8-methyl-3-oxo-decanoyl-ACP + proton + Nicotinamide adenine dinucleotide phosphate - reduced <-> 8-methyl-3-hydroxy-decanoyl-ACP + Nicotinamide adenine dinucleotide phosphate in the cytosol. 8-methyl-3-oxo-decanoyl-ACPNADP+ oxidoreductase, encoded by 393127.9.peg.1400 or 393127.9.peg.1824 or 393127.9.peg.358.
- 8-methyl-3-hydroxy-decanoyl-ACP -> 8-methyl-trans-dec-2-enoyl-ACP + Water in the cytosol. 8-methyl-3-hydroxy-decanoyl-ACP hydro-lyase, encoded by 393127.9.peg.2491.
- 8-methyl-trans-dec-2-enoyl-ACP + proton + Nicotinamide adenine dinucleotide phosphate - reduced -> 8-methyl-decanoyl-ACP + Nicotinamide adenine dinucleotide phosphate in the cytosol. 8mtdec2eACP[c][e]:nad[c]P+ oxidoreductase (A-specific), encoded by 393127.9.peg.1701.
- 8-methyl-decanoyl-ACP + proton + Malonyl-[acyl-carrier protein] -> 10-methyl-3-oxo-dodecanoyl-ACP + acyl carrier protein + carbon dioxide in the cytosol. 8-methyl-decanoyl-ACPmalonyl-[acyl-carrier-protein] C-acyltransferase (decarboxylating), encoded by 393127.9.peg.2227 and 393127.9.peg.2226.
- 10-methyl-3-oxo-dodecanoyl-ACP + proton + Nicotinamide adenine dinucleotide phosphate - reduced <-> 10-methyl-3-hydroxy-dodecanoyl-ACP + Nicotinamide adenine dinucleotide phosphate in the cytosol. 10-methyl-3-oxo-dodecanoyl-ACPNADP+ oxidoreductase, encoded by 393127.9.peg.1400 or 393127.9.peg.1824 or 393127.9.peg.358.
- 10-methyl-3-hydroxy-dodecanoyl-ACP -> 10-methyl-trans-dodec-2-enoyl-ACP + Water in the cytosol. 10-methyl-3-hydroxy-dodecanoyl-ACP hydro-lyase, encoded by 393127.9.peg.2491.
- 10-methyl-trans-dodec-2-enoyl-ACP + proton + Nicotinamide adenine dinucleotide phosphate - reduced -> 10-methyl-dodecanoyl-ACP + Nicotinamide adenine dinucleotide phosphate in the cytosol. 10mtddec2eACP[c][e]:nad[c]P+ oxidoreductase (A-specific), encoded by 393127.9.peg.1701.
- 10-methyl-dodecanoyl-ACP + proton + Malonyl-[acyl-carrier protein] -> 12-methyl-3-oxo-tetra-decanoyl-ACP + acyl carrier protein + carbon dioxide in the cytosol. 10-methyl-dodecanoyl-ACPmalonyl-[acyl-carrier-protein] C-acyltransferase (decarboxylating), encoded by 393127.9.peg.2227 and 393127.9.peg.2226.
- 12-methyl-3-oxo-tetra-decanoyl-ACP + proton + Nicotinamide adenine dinucleotide phosphate - reduced <-> 12-methyl-3-hydroxy-tetra-decanoyl-ACP + Nicotinamide adenine dinucleotide phosphate in the cytosol. 12-methyl-3-oxo-tetra-decanoyl-ACPNADP+ oxidoreductase, encoded by 393127.9.peg.1400 or 393127.9.peg.1824 or 393127.9.peg.358.
- 12-methyl-3-hydroxy-tetra-decanoyl-ACP -> 12-methyl-trans-tetra-dec-2-enoyl-ACP + Water in the cytosol. 12-methyl-3-hydroxy-tetra-decanoyl-ACP hydro-lyase, encoded by 393127.9.peg.2491.
- 12-methyl-trans-tetra-dec-2-enoyl-ACP + proton + Nicotinamide adenine dinucleotide phosphate - reduced -> 12-methyl-tetra-decanoyl-ACP + Nicotinamide adenine dinucleotide phosphate in the cytosol. 12mtmrs2eACP[c][e]:nad[c]P+ oxidoreductase (A-specific), encoded by 393127.9.peg.1701.
- 12-methyl-tetra-decanoyl-ACP + proton + Malonyl-[acyl-carrier protein] -> 14-methyl-3-oxo-hexa-decanoyl-ACP + acyl carrier protein + carbon dioxide in the cytosol. 12-methyl-tetra-decanoyl-ACPmalonyl-[acyl-carrier-protein] C-acyltransferase (decarboxylating), encoded by 393127.9.peg.2227 and 393127.9.peg.2226.
- 14-methyl-3-oxo-hexa-decanoyl-ACP + proton + Nicotinamide adenine dinucleotide phosphate - reduced <-> 14-methyl-3-hydroxy-hexa-decanoyl-ACP + Nicotinamide adenine dinucleotide phosphate in the cytosol. 14-methyl-3-oxo-hexa-decanoyl-ACPNADP+ oxidoreductase, encoded by 393127.9.peg.1400 or 393127.9.peg.1824 or 393127.9.peg.358.
- 14-methyl-3-hydroxy-hexa-decanoyl-ACP -> 14-methyl-trans-hexa-dec-2-enoyl-ACP + Water in the cytosol. 14-methyl-3-hydroxy-hexa-decanoyl-ACP hydro-lyase, encoded by 393127.9.peg.2491.
- 14-methyl-trans-hexa-dec-2-enoyl-ACP + proton + Nicotinamide adenine dinucleotide phosphate - reduced -> 14-methyl-hexa-decanoyl-ACP + Nicotinamide adenine dinucleotide phosphate in the cytosol. 14mtpalm2eACP[c][e]:nad[c]P+ oxidoreductase (A-specific), encoded by 393127.9.peg.1701.
- 14-methyl-trans-hexa-dec-2-enoyl-ACP + proton + Nicotinamide adenine dinucleotide - reduced -> 14-methyl-hexa-decanoyl-ACP + Nicotinamide adenine dinucleotide in the cytosol. 14-methyl-trans-hexa-dec-2-enoyl-ACPNAD+ oxidoreductase (A-specific), encoded by 393127.9.peg.980.
- 12-methyl-trans-tetra-dec-2-enoyl-ACP + proton + Nicotinamide adenine dinucleotide - reduced -> 12-methyl-tetra-decanoyl-ACP + Nicotinamide adenine dinucleotide in the cytosol. 12-methyl-trans-tetra-dec-2-enoyl-ACPNAD+ oxidoreductase (A-specific), encoded by 393127.9.peg.980.
- 10-methyl-trans-dodec-2-enoyl-ACP + proton + Nicotinamide adenine dinucleotide - reduced -> 10-methyl-dodecanoyl-ACP + Nicotinamide adenine dinucleotide in the cytosol. 10-methyl-trans-dodec-2-enoyl-ACPNAD+ oxidoreductase (A-specific), encoded by 393127.9.peg.980.
- 8-methyl-trans-dec-2-enoyl-ACP + proton + Nicotinamide adenine dinucleotide - reduced -> 8-methyl-decanoyl-ACP + Nicotinamide adenine dinucleotide in the cytosol. 8-methyl-trans-dec-2-enoyl-ACPNAD+ oxidoreductase (A-specific), encoded by 393127.9.peg.980.
- 6-methyl-trans-oct-2-enoyl-ACP + proton + Nicotinamide adenine dinucleotide - reduced -> 6-methyl-octanoyl-ACP + Nicotinamide adenine dinucleotide in the cytosol. 6-methyl-trans-oct-2-enoyl-ACPNAD+ oxidoreductase (A-specific), encoded by 393127.9.peg.980.
- 4-methyl-trans-hex-2-enoyl-ACP + proton + Nicotinamide adenine dinucleotide - reduced -> 4-methyl-hexanoyl-ACP + Nicotinamide adenine dinucleotide in the cytosol. 4-methyl-trans-hex-2-enoyl-ACPNAD+ oxidoreductase (A-specific), encoded by 393127.9.peg.980.
- ATP + Coenzyme A + tetradecanoate (n-C14:0) <-> AMP + Diphosphate + Tetradecanoyl-CoA (n-C14:0CoA) in the cytosol. fatty-acid--CoA ligase (tetradecanoate), encoded by 393127.9.peg.368.
- ATP + Coenzyme A + Hexadecanoate (n-C16:0) <-> AMP + Palmitoyl-CoA (n-C16:0CoA) + Diphosphate in the cytosol. fatty-acid--CoA ligase (hexadecanoate) (EC 6.2.1.3), encoded by 393127.9.peg.368.
- ATP + Coenzyme A + Hexadecenoate (n-C16:1) <-> AMP + Hexadecenoyl-CoA (n-C16:1CoA) + Diphosphate in the cytosol. Fatty-Acid- Coenzyme A Ligase (Hexadecenoate), encoded by 393127.9.peg.368.
- ATP + Coenzyme A + octadecanoate (n-C18:0) <-> AMP + Diphosphate + Stearoyl-CoA (n-C18:0CoA) in the cytosol. fatty-acid--CoA ligase (octadecanoate) (EC 6.2.1.3), encoded by 393127.9.peg.368.
- ATP + Coenzyme A + octadecenoate (n-C18:1) <-> AMP + Octadecenoyl-CoA (n-C18:1CoA) + Diphosphate in the cytosol. fatty-acid--CoA ligase (octadecenoate), encoded by 393127.9.peg.368.
- ATP + Coenzyme A + Fatty acid (Anteiso-C15:0) <-> fa4coa,Anteiso-C15:0 CoA Anteisopentadecanoyl-CoA + AMP + Diphosphate in the cytosol. fatty-acid--CoA ligase (ANTEISO15), encoded by 393127.9.peg.368.
- ATP + Coenzyme A + Fatty acid (Anteiso-C17:0) <-> fa12coa,Anteiso-C17:0 CoA Anteisoheptadecanoyl-CoA + AMP + Diphosphate in the cytosol. fatty-acid--CoA ligase (ANTEISO17), encoded by 393127.9.peg.368.
- ATP + Coenzyme A + Fatty acid (Iso-C14:0) <-> AMP + fa1coa,Iso-C14:0 CoA Isotetradecanoyl-CoA + Diphosphate in the cytosol. fatty-acid--CoA ligase (ISO14), encoded by 393127.9.peg.368.
- ATP + Coenzyme A + Fatty acid (Iso-C15:0) <-> AMP + fa3coa,Iso-C15:0 CoA Isopentadecanoyl-CoA + Diphosphate in the cytosol. fatty-acid--CoA ligase (ISO15), encoded by 393127.9.peg.368.
- ATP + Coenzyme A + Fatty acid (iso-C16:0) <-> AMP + fa6coa,Iso-C16:0 CoA Isohexadecanoyl-CoA + Diphosphate in the cytosol. fatty-acid--CoA ligase (ISO16), encoded by 393127.9.peg.368.
- ATP + Coenzyme A + Fatty acid (Iso-C17:0) <-> AMP + fa11coa, Iso-C17:0 CoA Isoheptadecanoyl-CoA + Diphosphate in the cytosol. fatty-acid--CoA ligase (ISO17), encoded by 393127.9.peg.368.
- Acetyl-ACP + proton + Malonyl-[acyl-carrier protein] -> acyl carrier protein + Acetoacetyl-ACP + carbon dioxide in the cytosol. beta-ketoacyl-ACP synthase (EC 2.3.1.-, 2.3.1.179, 2.3.1.180), encoded by 393127.9.peg.2227 and 393127.9.peg.2226.
- Acetoacetyl-ACP + proton + Nicotinamide adenine dinucleotide phosphate - reduced <-> (3R)-3-Hydroxyacyl-[acyl-carrier protein] + Nicotinamide adenine dinucleotide phosphate in the cytosol. 3-oxoacyl-[acyl-carrier-protein] reductase (n-C4:0) (EC 1.1.1.100), encoded by 393127.9.peg.1400 or 393127.9.peg.1824 or 393127.9.peg.358.
- (3R)-3-Hydroxyacyl-[acyl-carrier protein] -> But-2-enoyl-[acyl-carrier protein] + Water in the cytosol. 3-hydroxyacyl-[acyl-carrier-protein] dehydratase (n-C4:0) (EC 4.2.1.58), encoded by 393127.9.peg.2491.
- But-2-enoyl-[acyl-carrier protein] + proton + Nicotinamide adenine dinucleotide - reduced -> Butyryl-ACP (n-C4:0ACP) + Nicotinamide adenine dinucleotide in the cytosol. enoyl-[acyl-carrier-protein] reductase (NADH) (n-C4:0) (EC 2.3.1.-), encoded by 393127.9.peg.980.
- Butyryl-ACP (n-C4:0ACP) + proton + Malonyl-[acyl-carrier protein] -> 3-Oxohexanoyl-[acyl-carrier protein] + acyl carrier protein + carbon dioxide in the cytosol. 3-oxoacyl-[acyl-carrier-protein] synthase (n-C6:0) (EC 2.3.1.86), encoded by 393127.9.peg.2227 and 393127.9.peg.2226.
- 3-Oxohexanoyl-[acyl-carrier protein] + proton + Nicotinamide adenine dinucleotide phosphate - reduced <-> (R)-3-Hydroxyhexanoyl-[acyl-carrier protein] + Nicotinamide adenine dinucleotide phosphate in the cytosol. 3-oxoacyl-[acyl-carrier-protein] reductase (n-C6:0) (EC 1.1.1.100, 2.3.1.-, 2.3.1.85), encoded by 393127.9.peg.1400 or 393127.9.peg.1824 or 393127.9.peg.358.
- (R)-3-Hydroxyhexanoyl-[acyl-carrier protein] -> Water + trans-Hex-2-enoyl-[acyl-carrier protein] in the cytosol. 3-hydroxyacyl-[acyl-carrier-protein] dehydratase (n-C6:0) (EC 2.3.1.-, 2.3.1.85, 2.3.1.86), encoded by 393127.9.peg.2491.
- proton + Nicotinamide adenine dinucleotide - reduced + trans-Hex-2-enoyl-[acyl-carrier protein] -> Hexanoyl-ACP (n-C6:0ACP) + Nicotinamide adenine dinucleotide in the cytosol. enoyl-[acyl-carrier-protein] reductase (NADH) (n-C6:0) (EC 2.3.1.-), encoded by 393127.9.peg.980.
- proton + Hexanoyl-ACP (n-C6:0ACP) + Malonyl-[acyl-carrier protein] -> 3-Oxooctanoyl-[acyl-carrier protein] + acyl carrier protein + carbon dioxide in the cytosol. 3-oxoacyl-[acyl-carrier-protein] synthase (n-C8:0) (EC 2.3.1.86), encoded by 393127.9.peg.2227 and 393127.9.peg.2226.
- 3-Oxooctanoyl-[acyl-carrier protein] + proton + Nicotinamide adenine dinucleotide phosphate - reduced <-> (R)-3-Hydroxyoctanoyl-[acyl-carrier protein] + Nicotinamide adenine dinucleotide phosphate in the cytosol. 3-oxoacyl-[acyl-carrier-protein] reductase (n-C8:0) (EC 1.1.1.100, 2.3.1.-, 2.3.1.85), encoded by 393127.9.peg.1400 or 393127.9.peg.1824 or 393127.9.peg.358.
- (R)-3-Hydroxyoctanoyl-[acyl-carrier protein] -> Water + trans-Oct-2-enoyl-[acyl-carrier protein] in the cytosol. 3-hydroxyacyl-[acyl-carrier-protein] dehydratase (n-C8:0) (EC 2.3.1.-, 2.3.1.85, 2.3.1.86), encoded by 393127.9.peg.2491.
- proton + Nicotinamide adenine dinucleotide - reduced + trans-Oct-2-enoyl-[acyl-carrier protein] -> Nicotinamide adenine dinucleotide + Octanoyl-ACP (n-C8:0ACP) in the cytosol. enoyl-[acyl-carrier-protein] reductase (NADH) (n-C8:0) (EC 2.3.1.-), encoded by 393127.9.peg.980.
- proton + Malonyl-[acyl-carrier protein] + Octanoyl-ACP (n-C8:0ACP) -> 3-Oxodecanoyl-[acyl-carrier protein] + acyl carrier protein + carbon dioxide in the cytosol. 3-oxoacyl-[acyl-carrier-protein] synthase (n-C10:0) (EC 2.3.1.86), encoded by 393127.9.peg.2227 and 393127.9.peg.2226.
- 3-Oxodecanoyl-[acyl-carrier protein] + proton + Nicotinamide adenine dinucleotide phosphate - reduced <-> (R)-3-Hydroxydecanoyl-[acyl-carrier protein] + Nicotinamide adenine dinucleotide phosphate in the cytosol. 3-oxoacyl-[acyl-carrier-protein] reductase (n-C10:0) (EC 1.1.1.100, 2.3.1.-, 2.3.1.85), encoded by 393127.9.peg.1400 or 393127.9.peg.1824 or 393127.9.peg.358.
- (R)-3-Hydroxydecanoyl-[acyl-carrier protein] -> Water + trans-Dec-2-enoyl-[acyl-carrier protein] in the cytosol. 3-hydroxyacyl-[acyl-carrier-protein] dehydratase (n-C10:0) (EC 2.3.1.-, 2.3.1.85, 2.3.1.86), encoded by 393127.9.peg.2491.
- proton + Nicotinamide adenine dinucleotide - reduced + trans-Dec-2-enoyl-[acyl-carrier protein] -> Decanoyl-ACP (n-C10:0ACP) + Nicotinamide adenine dinucleotide in the cytosol. enoyl-[acyl-carrier-protein] reductase (NADH) (n-C10:0) (EC 2.3.1.-), encoded by 393127.9.peg.980.
- Decanoyl-ACP (n-C10:0ACP) + proton + Malonyl-[acyl-carrier protein] -> 3-Oxododecanoyl-[acyl-carrier protein] + acyl carrier protein + carbon dioxide in the cytosol. 3-oxoacyl-[acyl-carrier-protein] synthase (n-C12:0) (EC 2.3.1.86), encoded by 393127.9.peg.2227 and 393127.9.peg.2226.
- 3-Oxododecanoyl-[acyl-carrier protein] + proton + Nicotinamide adenine dinucleotide phosphate - reduced <-> (R)-3-Hydroxydodecanoyl-[acyl-carrier protein] + Nicotinamide adenine dinucleotide phosphate in the cytosol. 3-oxoacyl-[acyl-carrier-protein] reductase (n-C12:0) (EC 1.1.1.100, 2.3.1.-, 2.3.1.85), encoded by 393127.9.peg.1400 or 393127.9.peg.1824 or 393127.9.peg.358.
- (R)-3-Hydroxydodecanoyl-[acyl-carrier protein] -> Water + trans-Dodec-2-enoyl-[acyl-carrier protein] in the cytosol. 3-hydroxyacyl-[acyl-carrier-protein] dehydratase (n-C12:0) (EC 2.3.1.-, 2.3.1.85, 2.3.1.86), encoded by 393127.9.peg.2491.
- proton + Nicotinamide adenine dinucleotide - reduced + trans-Dodec-2-enoyl-[acyl-carrier protein] -> Dodecanoyl-ACP (n-C12:0ACP) + Nicotinamide adenine dinucleotide in the cytosol. enoyl-[acyl-carrier-protein] reductase (NADH) (n-C12:0) (EC 2.3.1.-), encoded by 393127.9.peg.980.
- proton + Nicotinamide adenine dinucleotide phosphate - reduced + trans-Dodec-2-enoyl-[acyl-carrier protein] -> Dodecanoyl-ACP (n-C12:0ACP) + Nicotinamide adenine dinucleotide phosphate in the cytosol. enoyl-[acyl-carrier-protein] reductase (NADPH) (n-C12:0) (EC 2.3.1.86), encoded by 393127.9.peg.1701.
- proton + Nicotinamide adenine dinucleotide phosphate - reduced + trans-Dec-2-enoyl-[acyl-carrier protein] -> Decanoyl-ACP (n-C10:0ACP) + Nicotinamide adenine dinucleotide phosphate in the cytosol. enoyl-[acyl-carrier-protein] reductase (NADPH) (n-C10:0) (EC 2.3.1.86), encoded by 393127.9.peg.1701.
- proton + Nicotinamide adenine dinucleotide phosphate - reduced + trans-Oct-2-enoyl-[acyl-carrier protein] -> Nicotinamide adenine dinucleotide phosphate + Octanoyl-ACP (n-C8:0ACP) in the cytosol. enoyl-[acyl-carrier-protein] reductase (NADPH) (n-C8:0) (EC 2.3.1.86), encoded by 393127.9.peg.1701.
- proton + Nicotinamide adenine dinucleotide phosphate - reduced + trans-Hex-2-enoyl-[acyl-carrier protein] -> Hexanoyl-ACP (n-C6:0ACP) + Nicotinamide adenine dinucleotide phosphate in the cytosol. enoyl-[acyl-carrier-protein] reductase (NADPH) (n-C6:0) (EC 2.3.1.86), encoded by 393127.9.peg.1701.
- But-2-enoyl-[acyl-carrier protein] + proton + Nicotinamide adenine dinucleotide phosphate - reduced -> Butyryl-ACP (n-C4:0ACP) + Nicotinamide adenine dinucleotide phosphate in the cytosol. enoyl-[acyl-carrier-protein] reductase (NADPH) (n-C4:0) (EC 2.3.1.86), encoded by 393127.9.peg.1701.